Inositol phosphate metabolism in Enterococcus faecium 9730219 1
Subsystem of AGORA2 Enterococcus faecium 9730219 1, a genome-scale metabolic model of Enterococcus faecium 9730219 1, version 2.01. It holds 3 reactions and 1 gene.

1. Myo-Inositol 1-Phosphatase (MI1PP), EC 3.1.3.25
   H2O + 1D-myo-inositol 1-phosphate(2-) -> myo-inositol + phosphate  (cytosol)
   Genes: SG7_RS07705
   Rhea 27673; KEGG R01185; MetaNetX MNXR101570

2. Myo-Inositol 3-Phosphatase (MI3PP), EC 3.1.3.25
   H2O + 1D-myo-inositol 3-phosphate(2-) -> myo-inositol + phosphate  (cytosol)
   Genes: SG7_RS07705
   Rhea 30742; KEGG R01187; MetaNetX MNXR101574

3. Myo-Inositol 4-Phosphatase (MI4PP), EC 3.1.3.25
   H2O + 1D-myo-inositol 4-phosphate(2-) -> myo-inositol + phosphate  (cytosol)
   Genes: SG7_RS07705
   Rhea 30738; KEGG R01186; MetaNetX MNXR101579